Metabolic pathways - Brucella vulpis (part 3 of 8)
KEGG pathway bvl01100
Organism: Brucella vulpis (Prokaryotes > Bacteria > Alphaproteobacteria > Brucella)
Projected from a reference pathway through KEGG orthologs, so not all of it need apply to this organism.

Biotin biosynthesis, pimeloyl-ACP/CoA => biotin (module M00123, complete in this genome)
2. New starting compound: Pimeloyl-CoA <=> 8-Amino-7-oxononanoate. Pimeloyl-CoA + L-Alanine <=> 8-Amino-7-oxononanoate + CoA + CO2 (R03210, EC 2.3.1.47). Catalysed by 8-amino-7-oxononanoate synthase: BF3285c2_0044.
3. 8-Amino-7-oxononanoate <=> 7,8-Diaminononanoate. S-Adenosyl-L-methionine + 8-Amino-7-oxononanoate <=> S-Adenosyl-4-methylthio-2-oxobutanoate + 7,8-Diaminononanoate (R03231, EC 2.6.1.62). Catalysed by adenosylmethionine---8-amino-7-oxononanoate aminotransferase: BF3285c2_0042.
4. 7,8-Diaminononanoate <=> Dethiobiotin. ATP + 7,8-Diaminononanoate + CO2 <=> ADP + Orthophosphate + Dethiobiotin (R03182, EC 6.3.3.3). Catalysed by dethiobiotin synthetase: bioD (BF3285c2_0043).
5. Dethiobiotin <=> Biotin. Dethiobiotin + Sulfur donor + 2 S-Adenosyl-L-methionine + 2 e- + 2 H+ <=> Biotin + 2 L-Methionine + 2 5'-Deoxyadenosine (R01078, EC 2.8.1.6). Catalysed by biotin synthase: bioB (BF3285c2_0045).

Denitrification, nitrate => nitrogen (module M00529, complete in this genome)
1. Nitrate <=> Nitrite. Nitrite + Acceptor + H2O <=> Nitrate + Reduced acceptor (R00798, EC 1.7.99.-). Catalysed by nitrate reductase / nitrite oxidoreductase, alpha subunit: narG1 (BF3285c2_0973), narG2 (BF3285c2_0974); nitrate reductase / nitrite oxidoreductase, beta subunit: narH (BF3285c2_0972); nitrate reductase gamma subunit: narI (BF3285c2_0970).
2. Nitrite <=> Nitric oxide. Nitric oxide + H2O + Ferricytochrome c <=> Nitrite + Ferrocytochrome c + H+ (R00783, EC 1.7.2.1). Catalysed by nitrite reductase (NO-forming): nirK (BF3285c2_0930). Alternatively: Nitric oxide + H2O + Oxidized azurin <=> Nitrite + Reduced azurin + H+ (R00785, EC 1.7.2.1). Catalysed by nitrite reductase (NO-forming): nirK.
3. Nitric oxide <=> Nitrous oxide. 2 Nitric oxide + 2 Ferrocytochrome c + 2 H+ <=> Nitrous oxide + 2 Ferricytochrome c + H2O (R00294, EC 1.7.2.5). Catalysed by nitric oxide reductase subunit C: norC (BF3285c2_0920); nitric oxide reductase subunit B: norB (BF3285c2_0921).
4. Nitrous oxide <=> Nitrogen. Nitrogen + 2 Ferricytochrome c + H2O <=> Nitrous oxide + 2 Ferrocytochrome c + 2 H+ (R02804, EC 1.7.2.4). Catalysed by nitrous-oxide reductase: nosZ (BF3285c2_0945).

Molybdenum cofactor biosynthesis, GTP => molybdenum cofactor (module M00880, complete in this genome)
1. GTP <=> (8S)-3',8-Cyclo-7,8-dihydroguanosine 5'-triphosphate. GTP + S-Adenosyl-L-methionine + Reduced acceptor <=> (8S)-3',8-Cyclo-7,8-dihydroguanosine 5'-triphosphate + 5'-Deoxyadenosine + L-Methionine + Acceptor (R09394, EC 4.1.99.22). Catalysed by GTP 3',8-cyclase: moaA (BF3285c1_1746).
2. (8S)-3',8-Cyclo-7,8-dihydroguanosine 5'-triphosphate <=> Precursor Z. (8S)-3',8-Cyclo-7,8-dihydroguanosine 5'-triphosphate + H2O <=> Precursor Z + Diphosphate (R11372, EC 4.6.1.17). Catalysed by cyclic pyranopterin monophosphate synthase: moaC (BF3285c1_1955).
3. Precursor Z <=> Molybdopterin. Precursor Z + 2 Thiocarboxy-[sulfur-carrier protein] <=> Molybdopterin + 2 Sulfur-carrier protein (R09395, EC 2.8.1.12). Catalysed by molybdopterin synthase catalytic subunit: moaE (BF3285c1_1494).
4. Molybdopterin <=> Adenylated molybdopterin. ATP + Molybdopterin <=> Diphosphate + Adenylated molybdopterin (R09726, EC 2.7.7.75). Catalysed by molybdopterin adenylyltransferase: mogA (BF3285c2_0047).
5. Adenylated molybdopterin <=> Molybdoenzyme molybdenum cofactor. Adenylated molybdopterin + Molybdate <=> Molybdoenzyme molybdenum cofactor + AMP + H2O (R09735, EC 2.10.1.1). Catalysed by molybdopterin molybdotransferase: moeA (BF3285c1_1956).

GDP-D-Rha4N biosynthesis, Fru-6P => GDP-D-Rha4N (module M01006, complete in this genome)
1. D-Fructose 6-phosphate <=> D-Mannose 6-phosphate. D-Mannose 6-phosphate <=> D-Fructose 6-phosphate (R00772, EC 5.3.1.8). Catalysed by mannose-1-phosphate guanylyltransferase / mannose-6-phosphate isomerase: BF3285c2_0999; mannose-6-phosphate isomerase: manA (BF3285c1_0222).
2. D-Mannose 6-phosphate <=> D-Mannose 1-phosphate (R01818, EC 5.4.2.8). Catalysed by phosphomannomutase: BF3285c1_0224, BF3285c2_1000.
3. D-Mannose 1-phosphate <=> GDP-mannose. GTP + D-Mannose 1-phosphate <=> Diphosphate + GDP-mannose (R00885, EC 2.7.7.13). Catalysed by mannose-1-phosphate guanylyltransferase: BF3285c1_0223; mannose-1-phosphate guanylyltransferase / mannose-6-phosphate isomerase: BF3285c2_0999.
4. GDP-mannose <=> GDP-4-dehydro-6-deoxy-D-mannose. GDP-mannose <=> GDP-4-dehydro-6-deoxy-D-mannose + H2O (R00888, EC 4.2.1.47). Catalysed by GDPmannose 4,6-dehydratase: BF3285c1_0235.
5. GDP-4-dehydro-6-deoxy-D-mannose <=> GDP-4-amino-4,6-dideoxy-alpha-D-mannose. GDP-4-amino-4,6-dideoxy-alpha-D-mannose + 2-Oxoglutarate <=> GDP-4-dehydro-6-deoxy-D-mannose + L-Glutamate (R10460, EC 2.6.1.102). Catalysed by perosamine synthetase: BF3285c1_0236.

Adenine ribonucleotide biosynthesis, IMP => ADP,ATP (module M00049, complete in this genome)
1. IMP <=> N6-(1,2-Dicarboxyethyl)-AMP. GTP + IMP + L-Aspartate <=> GDP + Orthophosphate + N6-(1,2-Dicarboxyethyl)-AMP (R01135, EC 6.3.4.4). Catalysed by adenylosuccinate synthase: purA (BF3285c1_1175).
2. N6-(1,2-Dicarboxyethyl)-AMP <=> AMP. N6-(1,2-Dicarboxyethyl)-AMP <=> Fumarate + AMP (R01083, EC 4.3.2.2). Catalysed by adenylosuccinate lyase: BF3285c1_1632.
3. AMP <=> ADP. ATP + AMP <=> 2 ADP (R00127, EC 2.7.4.3). Catalysed by adenylate kinase: adk (BF3285c1_2024).
4. ADP <=> ATP. ATP + NDP <=> ADP + Nucleoside triphosphate (R00331, EC 2.7.4.6). Catalysed by nucleoside-diphosphate kinase: ndk.

Assimilatory sulfate reduction, sulfate => H2S (module M00176, complete in this genome)
1. Sulfate <=> Adenylyl sulfate. ATP + Sulfate <=> Diphosphate + Adenylyl sulfate (R00529, EC 2.7.7.4). Catalysed by bifunctional enzyme CysN/CysC: BF3285c1_0489; sulfate adenylyltransferase subunit 2: cysD (BF3285c1_0490).
2. Adenylyl sulfate <=> 3'-Phosphoadenylyl sulfate. ATP + Adenylyl sulfate <=> ADP + 3'-Phosphoadenylyl sulfate (R00509, EC 2.7.1.25). Catalysed by bifunctional enzyme CysN/CysC: BF3285c1_0489.
3. 3'-Phosphoadenylyl sulfate <=> Sulfite. Thioredoxin + 3'-Phosphoadenylyl sulfate <=> Thioredoxin disulfide + Sulfite + Adenosine 3',5'-bisphosphate (R02021, EC 1.8.4.8). Catalysed by phosphoadenosine phosphosulfate reductase: cysH (BF3285c1_0500).
4. Sulfite <=> Hydrogen sulfide. Hydrogen sulfide + 3 NADP+ + 3 H2O <=> Sulfite + 3 NADPH + 3 H+ (R00858, EC 1.8.1.2). Catalysed by sulfite reductase (NADPH) flavoprotein alpha-component: BF3285c2_0906; sulfite reductase (NADPH) hemoprotein beta-component: cysI (BF3285c1_0501).

Glycine cleavage system (module M00621, complete in this genome)
1. Glycine + Lipoylprotein <=> [Protein]-S8-aminomethyldihydrolipoyllysine + CO2 (R03425, EC 1.4.4.2). Catalysed by glycine cleavage system P protein (glycine dehydrogenase): gcvP (BF3285c2_0259).
2. [Protein]-S8-aminomethyldihydrolipoyllysine + Tetrahydrofolate <=> Dihydrolipoylprotein + 5,10-Methylenetetrahydrofolate + Ammonia (R04125, EC 2.1.2.10). Catalysed by glycine cleavage system T protein (aminomethyltransferase): BF3285c2_0261.
3. Dihydrolipoylprotein <=> Lipoylprotein. Dihydrolipoylprotein + NAD+ <=> Lipoylprotein + NADH + H+ (R03815, EC 1.8.1.4). Catalysed by dihydrolipoyl dehydrogenase: BF3285c1_0607, BF3285c1_1937, BF3285c2_0072.
4. From the substrate of step 2: Glycine + Tetrahydrofolate <=> Ammonia + 5,10-Methylenetetrahydrofolate. Glycine + Tetrahydrofolate + NAD+ <=> 5,10-Methylenetetrahydrofolate + Ammonia + CO2 + NADH + H+ (R01221, EC 1.4.1.27). Catalysed by glycine cleavage system P protein (glycine dehydrogenase): gcvP; dihydrolipoyl dehydrogenase: BF3285c1_0607, BF3285c1_1937, BF3285c2_0072; glycine cleavage system T protein (aminomethyltransferase): BF3285c2_0261; glycine cleavage system H protein: gcvH (BF3285c2_0260).

Leucine biosynthesis, 2-oxoisovalerate => 2-oxoisocaproate (module M00432, complete in this genome)
1. 3-Methyl-2-oxobutanoic acid + Acetyl-CoA <=> alpha-Isopropylmalate. alpha-Isopropylmalate + CoA <=> Acetyl-CoA + 3-Methyl-2-oxobutanoic acid + H2O (R01213, EC 2.3.3.13). Catalysed by 2-isopropylmalate synthase: leuA (BF3285c1_0304), BF3285c1_1475, BF3285c1_1476, BF3285c1_1477.
2. alpha-Isopropylmalate => (2R,3S)-3-Isopropylmalate. alpha-Isopropylmalate <=> 2-Isopropylmaleate + H2O (R03968, EC 4.2.1.33). Catalysed by 3-isopropylmalate/(R)-2-methylmalate dehydratase large subunit: leuC (BF3285c1_0595); 3-isopropylmalate/(R)-2-methylmalate dehydratase small subunit: leuD (BF3285c2_0407). Then: (2R,3S)-3-Isopropylmalate <=> 2-Isopropylmaleate + H2O (R04001, EC 4.2.1.33). Catalysed by 3-isopropylmalate/(R)-2-methylmalate dehydratase large subunit: leuC; 3-isopropylmalate/(R)-2-methylmalate dehydratase small subunit: leuD.
3. (2R,3S)-3-Isopropylmalate <=> 4-Methyl-2-oxopentanoate. (2R,3S)-3-Isopropylmalate + NAD+ <=> (2S)-2-Isopropyl-3-oxosuccinate + NADH + H+ (R04426, EC 1.1.1.85). Catalysed by 3-isopropylmalate dehydrogenase: leuB (BF3285c2_0414). Then: 4-Methyl-2-oxopentanoate + CO2 <=> (2S)-2-Isopropyl-3-oxosuccinate (R01652). Non-enzymatic.

Fatty acid biosynthesis, initiation (module M00082, complete in this genome)
1. Acetyl-CoA <=> Malonyl-CoA. ATP + Acetyl-CoA + HCO3- <=> ADP + Orthophosphate + Malonyl-CoA (R00742, EC 6.4.1.2). Catalysed by acetyl-CoA carboxylase, biotin carboxylase subunit: BF3285c1_1697; acetyl-CoA carboxylase carboxyl transferase subunit alpha: accA (BF3285c1_0720); acetyl-CoA carboxylase carboxyl transferase subunit beta: BF3285c1_0795; acetyl-CoA carboxylase biotin carboxyl carrier protein: accB (BF3285c1_1698).
2. Malonyl-CoA <=> Malonyl-[acyl-carrier protein]. Malonyl-CoA + Acyl-carrier protein <=> CoA + Malonyl-[acyl-carrier protein] (R01626, EC 2.3.1.39). Catalysed by [acyl-carrier-protein] S-malonyltransferase: fabD (BF3285c1_1350).
3. From the substrate of step 1: Acetyl-CoA <=> Acetyl-[acyl-carrier protein]. Reaction R01624. No gene is listed for this step.
4. Acetyl-[acyl-carrier protein] + Malonyl-[acyl-carrier protein] <=> Acetoacetyl-[acp]. Reaction R04355 (BF3285c1_0859, BF3285c1_1353, BF3285c1_1644, BF3285c1_1645), as in step 1 of module M00083.
* Alternative to steps 3-4: Acetyl-CoA + Malonyl-[acyl-carrier protein] <=> Acetoacetyl-[acp]. Acetyl-CoA + Malonyl-[acyl-carrier protein] <=> Acetoacetyl-[acp] + CoA + CO2 (R10707, EC 2.3.1.180). Catalysed by 3-oxoacyl-[acyl-carrier-protein] synthase III: BF3285c1_1561, BF3285c2_0041.

Lipoic acid biosynthesis, plants and bacteria, octanoyl-ACP => dihydrolipoyl-E2/H (module M00881, complete in this genome)
1. Octanoyl-[acp] <=> [Lipoyl-carrier protein E2]-N6-octanoyl-L-lysine. Octanoyl-[acp] + Lipoyl-carrier protein E2 <=> [Lipoyl-carrier protein E2]-N6-octanoyl-L-lysine + Acyl-carrier protein (R12427, EC 2.3.1.181). Catalysed by lipoyl(octanoyl) transferase: lipB (BF3285c2_0123).
2. [Lipoyl-carrier protein E2]-N6-octanoyl-L-lysine <=> Enzyme N6-(dihydrolipoyl)lysine. [Lipoyl-carrier protein E2]-N6-octanoyl-L-lysine + [Fe-S] cluster scaffold protein carrying a [4Fe-4S]2+ cluster + 2 S-Adenosyl-L-methionine + 2 Reduced [2Fe-2S] ferredoxin + 8 H+ <=> Enzyme N6-(dihydrolipoyl)lysine + [Fe-S] cluster scaffold protein + 2 Hydrogen sulfide + 4 Fe2+ + 2 L-Methionine + 2 5'-Deoxyadenosine + 2 Oxidized [2Fe-2S] ferredoxin (R12423, EC 2.8.1.8). Catalysed by lipoyl synthase: lipA (BF3285c1_1936).
3. From the substrate of step 1: Octanoyl-[acp] <=> [Glycine cleavage system H]-N6-octanoyl-L-lysine. Octanoyl-[acp] + Glycine cleavage system H <=> [Glycine cleavage system H]-N6-octanoyl-L-lysine + Acyl-carrier protein (R12428, EC 2.3.1.181). Catalysed by lipoyl(octanoyl) transferase: lipB.
4. [Glycine cleavage system H]-N6-octanoyl-L-lysine <=> Dihydrolipoylprotein. [Glycine cleavage system H]-N6-octanoyl-L-lysine + [Fe-S] cluster scaffold protein carrying a [4Fe-4S]2+ cluster + 2 S-Adenosyl-L-methionine + 2 Reduced [2Fe-2S] ferredoxin + 8 H+ <=> Dihydrolipoylprotein + [Fe-S] cluster scaffold protein + 2 Hydrogen sulfide + 4 Fe2+ + 2 L-Methionine + 2 5'-Deoxyadenosine + 2 Oxidized [2Fe-2S] ferredoxin (R12424, EC 2.8.1.8). Catalysed by lipoyl synthase: lipA.

Guanine ribonucleotide degradation, GMP => Urate (module M00959, complete in this genome)
1. GMP <=> Guanosine. GMP + H2O <=> Guanosine + Orthophosphate (R01227, EC 3.1.3.5). Catalysed by 5'/3'-nucleotidase: surE.
2. Guanosine <=> Guanine. Guanosine + Orthophosphate <=> Guanine + alpha-D-Ribose 1-phosphate (R02147, EC 2.4.2.1). Catalysed by purine-nucleoside/S-methyl-5'-thioadenosine phosphorylase / adenosine deaminase: BF3285c1_1417.
3. Guanine <=> Xanthine. Guanine + H2O <=> Xanthine + Ammonia (R01676, EC 3.5.4.3). Catalysed by guanine deaminase: guaD (BF3285c1_0323).
4. Xanthine <=> Urate. Reaction R02103 (xdhA, xdhB1), as in step 7 of module M00958.

Serine biosynthesis, glycerate-3P => serine (module M00020, complete in this genome)
1. 3-Phospho-D-glycerate <=> 3-Phosphonooxypyruvate. 3-Phospho-D-glycerate + NAD+ <=> 3-Phosphonooxypyruvate + NADH + H+ (R01513, EC 1.1.1.95). Catalysed by D-3-phosphoglycerate dehydrogenase / 2-oxoglutarate reductase: BF3285c1_1173, BF3285c2_0010, BF3285c2_1051.
2. 3-Phosphonooxypyruvate <=> O-Phospho-L-serine. O-Phospho-L-serine + 2-Oxoglutarate <=> 3-Phosphonooxypyruvate + L-Glutamate (R04173, EC 2.6.1.52). Catalysed by phosphoserine aminotransferase: serC (BF3285c1_1172).
3. O-Phospho-L-serine <=> L-Serine. O-Phospho-L-serine + H2O <=> L-Serine + Orthophosphate (R00582, EC 3.1.3.3). Catalysed by phosphoserine phosphatase: serB (BF3285c1_2202).

Proline biosynthesis, glutamate => proline (module M00015, complete in this genome)
1. L-Glutamate <=> L-Glutamyl 5-phosphate. ATP + L-Glutamate <=> ADP + L-Glutamyl 5-phosphate (R00239, EC 2.7.2.11). Catalysed by glutamate 5-kinase: proB (BF3285c1_1026).
2. L-Glutamyl 5-phosphate <=> L-Glutamate 5-semialdehyde. L-Glutamate 5-semialdehyde + Orthophosphate + NADP+ <=> L-Glutamyl 5-phosphate + NADPH + H+ (R03313, EC 1.2.1.41). Catalysed by glutamate-5-semialdehyde dehydrogenase: proA (BF3285c1_1027).
3. L-Glutamate 5-semialdehyde <=> (S)-1-Pyrroline-5-carboxylate. L-Glutamate 5-semialdehyde <=> (S)-1-Pyrroline-5-carboxylate + H2O (R03314). Non-enzymatic.
4. (S)-1-Pyrroline-5-carboxylate <=> L-Proline. L-Proline + NADP+ <=> (S)-1-Pyrroline-5-carboxylate + NADPH + H+ (R01251, EC 1.5.1.2). Catalysed by pyrroline-5-carboxylate reductase: proC (BF3285c2_0317).

Propanoyl-CoA metabolism, propanoyl-CoA => succinyl-CoA (module M00741, complete in this genome)
1. Propanoyl-CoA <=> (S)-Methylmalonyl-CoA. ATP + Propanoyl-CoA + HCO3- <=> ADP + Orthophosphate + (S)-Methylmalonyl-CoA (R01859, EC 6.4.1.3). Catalysed by propionyl-CoA carboxylase alpha subunit: BF3285c1_2001; propionyl-CoA carboxylase beta subunit: BF3285c1_2000.
2. (S)-Methylmalonyl-CoA <=> (R)-Methylmalonyl-CoA. (R)-Methylmalonyl-CoA <=> (S)-Methylmalonyl-CoA (R02765, EC 5.1.99.1). Catalysed by methylmalonyl-CoA/ethylmalonyl-CoA epimerase: BF3285c1_1603.
3. (R)-Methylmalonyl-CoA <=> Succinyl-CoA (R00833, EC 5.4.99.2). Catalysed by methylmalonyl-CoA mutase: bhbA (BF3285c1_2002).

UDP-Glc biosynthesis, Glc => UDP-Glc (module M00549, complete in this genome)
1. alpha-D-Glucose <=> alpha-D-Glucose 6-phosphate. ATP + alpha-D-Glucose <=> ADP + alpha-D-Glucose 6-phosphate (R01786, EC 2.7.1.2). Catalysed by glucokinase: glk (BF3285c2_0583).
2. alpha-D-Glucose 6-phosphate <=> D-Glucose 1-phosphate. D-Glucose 1-phosphate <=> alpha-D-Glucose 6-phosphate (R00959, EC 5.4.2.2). Catalysed by phosphoglucomutase: pgm (BF3285c1_0931).
3. D-Glucose 1-phosphate <=> UDP-glucose. UTP + D-Glucose 1-phosphate <=> Diphosphate + UDP-glucose (R00289, EC 2.7.7.9). Catalysed by UTP--glucose-1-phosphate uridylyltransferase: galU (BF3285c2_0725).

Betaine biosynthesis, choline => betaine (module M00555, complete in this genome)
1. Choline <=> Betaine aldehyde. Choline + Acceptor <=> Betaine aldehyde + Reduced acceptor (R01025, EC 1.1.99.1). Catalysed by choline dehydrogenase: BF3285c1_0208.
2. Betaine aldehyde <=> Betaine. Betaine aldehyde + NAD+ + H2O <=> Betaine + NADH + 2 H+ (R02565, EC 1.2.1.8). Catalysed by betaine-aldehyde dehydrogenase: BF3285c1_0209. Alternatively: Betaine aldehyde + NADP+ + H2O <=> Betaine + NADPH + 2 H+ (R02566, EC 1.2.1.8). Catalysed by betaine-aldehyde dehydrogenase: BF3285c1_0209.

Phosphatidylcholine (PC) biosynthesis, PE => PC (module M00091, complete in this genome)
1. Phosphatidylethanolamine <=> Phosphatidyl-N-methylethanolamine. S-Adenosyl-L-methionine + Phosphatidylethanolamine <=> S-Adenosyl-L-homocysteine + Phosphatidyl-N-methylethanolamine (R02056, EC 2.1.1.17). Catalysed by phosphatidylethanolamine/phosphatidyl-N-methylethanolamine N-methyltransferase: pmtA (BF3285c1_0816).
2. Phosphatidyl-N-methylethanolamine <=> Phosphatidyl-N-dimethylethanolamine. S-Adenosyl-L-methionine + Phosphatidyl-N-methylethanolamine <=> S-Adenosyl-L-homocysteine + Phosphatidyl-N-dimethylethanolamine (R03424, EC 2.1.1.71). Catalysed by phosphatidylethanolamine/phosphatidyl-N-methylethanolamine N-methyltransferase: pmtA.
3. Phosphatidyl-N-dimethylethanolamine <=> Phosphatidylcholine. S-Adenosyl-L-methionine + Phosphatidyl-N-dimethylethanolamine <=> S-Adenosyl-L-homocysteine + Phosphatidylcholine (R01320, EC 2.1.1.71). Catalysed by phosphatidylethanolamine/phosphatidyl-N-methylethanolamine N-methyltransferase: pmtA.

Phosphatidylethanolamine (PE) biosynthesis, PA => PS => PE (module M00093, complete in this genome)
1. Phosphatidate <=> CDP-diacylglycerol. CTP + Phosphatidate <=> Diphosphate + CDP-diacylglycerol (R01799, EC 2.7.7.41). Catalysed by phosphatidate cytidylyltransferase: cdsA (BF3285c1_1968).
2. CDP-diacylglycerol <=> Phosphatidylserine. CDP-diacylglycerol + L-Serine <=> CMP + Phosphatidylserine (R01800, EC 2.7.8.8). Catalysed by CDP-diacylglycerol---serine O-phosphatidyltransferase: pssA (BF3285c1_1337).
3. Phosphatidylserine <=> Phosphatidylethanolamine. Phosphatidylserine <=> Phosphatidylethanolamine + CO2 (R02055, EC 4.1.1.65). Catalysed by phosphatidylserine decarboxylase: BF3285c1_1336.

Arginine biosynthesis, ornithine => arginine (module M00844, complete in this genome)
1. Carbamoyl phosphate + L-Ornithine <=> L-Citrulline. Carbamoyl phosphate + L-Ornithine <=> Orthophosphate + L-Citrulline (R01398, EC 2.1.3.3). Catalysed by ornithine carbamoyltransferase: BF3285c1_0377.
2. L-Citrulline + L-Aspartate <=> N-(L-Arginino)succinate. ATP + L-Citrulline + L-Aspartate <=> AMP + Diphosphate + N-(L-Arginino)succinate (R01954, EC 6.3.4.5). Catalysed by argininosuccinate synthase: argG (BF3285c1_0948).
3. N-(L-Arginino)succinate <=> L-Arginine + Fumarate. N-(L-Arginino)succinate <=> Fumarate + L-Arginine (R01086, EC 4.3.2.1). Catalysed by argininosuccinate lyase: BF3285c1_0669.

Cysteine biosynthesis, serine => cysteine (module M00021, complete in this genome)
1. L-Serine <=> O-Acetyl-L-serine. L-Serine + Acetyl-CoA <=> O-Acetyl-L-serine + CoA (R00586, EC 2.3.1.30). Catalysed by serine O-acetyltransferase: cysE (BF3285c1_2074).
2. O-Acetyl-L-serine + Hydrogen sulfide <=> L-Cysteine. O-Acetyl-L-serine + Hydrogen sulfide <=> L-Cysteine + Acetate (R00897, EC 2.5.1.47). Catalysed by cysteine synthase: BF3285c1_0652, BF3285c1_1866.

Polyamine biosynthesis, arginine => ornithine => putrescine (module M00134, complete in this genome)
1. L-Arginine <=> L-Ornithine. L-Arginine + H2O <=> L-Ornithine + Urea (R00551, EC 3.5.3.1). Catalysed by arginase: BF3285c2_0423.
2. L-Ornithine <=> Putrescine. L-Ornithine <=> Putrescine + CO2 (R00670, EC 4.1.1.17). Catalysed by ornithine decarboxylase: BF3285c2_0700.

Glutathione biosynthesis, glutamate => glutathione (module M00118, complete in this genome)
1. L-Glutamate <=> gamma-L-Glutamyl-L-cysteine. ATP + L-Glutamate + L-Cysteine <=> ADP + Orthophosphate + gamma-L-Glutamyl-L-cysteine (R00894, EC 6.3.2.2). Catalysed by glutamate---cysteine ligase: BF3285c2_0297.
2. gamma-L-Glutamyl-L-cysteine <=> Glutathione. ATP + gamma-L-Glutamyl-L-cysteine + Glycine <=> ADP + Orthophosphate + Glutathione (R00497, EC 6.3.2.3). Catalysed by glutathione synthase: gshb (BF3285c1_0820).

CAM (Crassulacean acid metabolism), light (module M00169, complete in this genome)
1. (S)-Malate <=> Pyruvate + CO2. (S)-Malate + NADP+ <=> Pyruvate + CO2 + NADPH + H+ (R00216, EC 1.1.1.40). Catalysed by malate dehydrogenase (oxaloacetate-decarboxylating)(NADP+): BF3285c1_0537, BF3285c1_0538, BF3285c1_1828.
2. Pyruvate <=> Phosphoenolpyruvate. ATP + Pyruvate + Orthophosphate <=> AMP + Phosphoenolpyruvate + Diphosphate (R00206, EC 2.7.9.1). Catalysed by pyruvate, orthophosphate dikinase: ppdK (BF3285c1_0255).

Proline degradation, proline => glutamate (module M00970, complete in this genome)
1. L-Proline <=> (S)-1-Pyrroline-5-carboxylate. L-Proline + Quinone <=> (S)-1-Pyrroline-5-carboxylate + Hydroquinone (R01253, EC 1.5.5.2). Catalysed by RHH-type transcriptional regulator, proline utilization regulon repressor / proline dehydrogenase / delta 1-pyrroline-5-carboxylate dehydrogenase: BF3285c2_0256.
2. (S)-1-Pyrroline-5-carboxylate <=> L-Glutamate 5-semialdehyde. L-Glutamate 5-semialdehyde <=> (S)-1-Pyrroline-5-carboxylate + H2O (R03314). Non-enzymatic.
3. L-Glutamate 5-semialdehyde <=> L-Glutamate. L-Glutamate 5-semialdehyde + NADP+ + H2O <=> L-Glutamate + NADPH + H+ (R13148, EC 1.2.1.88). Catalysed by RHH-type transcriptional regulator, proline utilization regulon repressor / proline dehydrogenase / delta 1-pyrroline-5-carboxylate dehydrogenase: BF3285c2_0256.

Reductive pentose phosphate cycle (Calvin cycle) (module M00165, partly present)
1. CO2 + D-Ribulose 1,5-bisphosphate <=> 3-Phospho-D-glycerate. Reaction R00024. No gene is listed for this step.
2. 3-Phospho-D-glycerate <=> 3-Phospho-D-glyceroyl phosphate. Reaction R01512 (pgk), as in step 4 of module M00003.
3. 3-Phospho-D-glyceroyl phosphate <=> D-Glyceraldehyde 3-phosphate. Reaction R01061 (gap), as in step 5 of module M00003.
4. D-Glyceraldehyde 3-phosphate <=> Glycerone phosphate. Reaction R01015 (tpiA), as in step 6 of module M00003.
5. D-Glyceraldehyde 3-phosphate + Glycerone phosphate <=> D-Fructose 1,6-bisphosphate. Reaction R01068 (fbaA), as in step 7 of module M00003.
6. D-Fructose 1,6-bisphosphate <=> D-Fructose 6-phosphate. Reaction R00762 (fbp, glpX), as in step 8 of module M00003.
7. D-Fructose 6-phosphate + D-Glyceraldehyde 3-phosphate <=> D-Erythrose 4-phosphate + D-Xylulose 5-phosphate. Reaction R01067 (tkt), as in step 8 of module M00004.
8. D-Erythrose 4-phosphate + Glycerone phosphate <=> Sedoheptulose 1,7-bisphosphate. Sedoheptulose 1,7-bisphosphate <=> Glycerone phosphate + D-Erythrose 4-phosphate (R01829, EC 4.1.2.13). Catalysed by fructose-bisphosphate aldolase, class II: fbaA.
9. From the product of step 7: D-Erythrose 4-phosphate + D-Fructose 6-phosphate <=> Sedoheptulose 7-phosphate + D-Glyceraldehyde 3-phosphate. Reaction R08575 (BF3285c1_1065), as in step 7 of module M00004.
10. From the product of step 8: Sedoheptulose 1,7-bisphosphate <=> Sedoheptulose 7-phosphate. Sedoheptulose 1,7-bisphosphate + H2O <=> Sedoheptulose 7-phosphate + Orthophosphate (R01845, EC 3.1.3.11, 3.1.3.37). Catalysed by fructose-1,6-bisphosphatase II / sedoheptulose-1,7-bisphosphatase: glpX.
11. Sedoheptulose 7-phosphate + D-Glyceraldehyde 3-phosphate <=> D-Ribose 5-phosphate + D-Xylulose 5-phosphate. Reaction R01641 (tkt), as in step 6 of module M00004.
12. D-Ribose 5-phosphate <=> D-Ribulose 5-phosphate. Reaction R01056 (rpiA), as in step 5 of module M00004.
13. From the product of step 11: D-Xylulose 5-phosphate <=> D-Ribulose 5-phosphate. Reaction R01529 (rpe), as in step 4 of module M00004.
14. D-Ribulose 5-phosphate <=> D-Ribulose 1,5-bisphosphate. Reaction R01523. No gene is listed for this step.

Cobalamin biosynthesis, anaerobic, uroporphyrinogen III => sirohydrochlorin => cobyrinate a,c-diamide (module M00924, partly present)
1. Uroporphyrinogen III <=> Precorrin 2. 2 S-Adenosyl-L-methionine + Uroporphyrinogen III <=> 2 S-Adenosyl-L-homocysteine + Precorrin 2 (R03194, EC 2.1.1.107). Catalysed by uroporphyrin-III C-methyltransferase / precorrin-2 dehydrogenase / sirohydrochlorin ferrochelatase: BF3285c1_0503; uroporphyrin-III C-methyltransferase: BF3285c1_2109.
2. Precorrin 2 <=> Sirohydrochlorin. Precorrin 2 + NAD+ <=> Sirohydrochlorin + NADH + H+ (R03947, EC 1.3.1.76). Catalysed by uroporphyrin-III C-methyltransferase / precorrin-2 dehydrogenase / sirohydrochlorin ferrochelatase: BF3285c1_0503.
3. Sirohydrochlorin <=> Cobalt-sirohydrochlorin. Reaction R05807. No gene is listed for this step.
4. Cobalt-sirohydrochlorin <=> Cobalt-factor III. Cobalt-sirohydrochlorin + S-Adenosyl-L-methionine <=> Cobalt-factor III + S-Adenosyl-L-homocysteine (R05808, EC 2.1.1.151). Catalysed by precorrin-2/cobalt-factor-2 C20-methyltransferase: cobI1 (BF3285c1_2098).
5. Cobalt-factor III <=> Cobalt-precorrin 4. S-Adenosyl-L-methionine + Cobalt-factor III + Reduced acceptor <=> S-Adenosyl-L-homocysteine + Cobalt-precorrin 4 + Acceptor (R11580, EC 2.1.1.272). Catalysed by precorrin-3B C17-methyltransferase / cobalt-factor III methyltransferase: BF3285c1_2114; cobalt-precorrin 5A hydrolase / cobalt-factor III methyltransferase / precorrin-3B C17-methyltransferase: cobJ (BF3285c1_2100).
6. Cobalt-precorrin 4 <=> Cobalt-precorrin 5A. Cobalt-precorrin 4 + S-Adenosyl-L-methionine <=> Cobalt-precorrin 5A + S-Adenosyl-L-homocysteine (R05810, EC 2.1.1.271). Catalysed by precorrin-4/cobalt-precorrin-4 C11-methyltransferase: BF3285c1_2113.
7. Cobalt-precorrin 5A <=> Cobalt-precorrin 5B. Cobalt-precorrin 5A + H2O <=> Cobalt-precorrin 5B + Acetaldehyde (R07772, EC 3.7.1.12). Catalysed by cobalt-precorrin 5A hydrolase / cobalt-factor III methyltransferase / precorrin-3B C17-methyltransferase: cobJ.
8. Cobalt-precorrin 5B <=> Cobalt-precorrin 6. Cobalt-precorrin 5B + S-Adenosyl-L-methionine <=> Cobalt-precorrin 6 + S-Adenosyl-L-homocysteine (R07773, EC 2.1.1.195). Catalysed by cobalt-precorrin-5B (C1)-methyltransferase: cbiD2 (BF3285c1_2111).
9. Cobalt-precorrin 6 <=> Cobalt-dihydro-precorrin 6. Reaction R05812. No gene is listed for this step.
10. Cobalt-dihydro-precorrin 6 <=> Cobalt-precorrin 7. Cobalt-dihydro-precorrin 6 + S-Adenosyl-L-methionine <=> Cobalt-precorrin 7 + S-Adenosyl-L-homocysteine + CO2 (R07774, EC 2.1.1.196). Catalysed by precorrin-6B C5,15-methyltransferase / cobalt-precorrin-6B C5,C15-methyltransferase: cobL (BF3285c1_2095).
11. Cobalt-precorrin 7 <=> Cobalt-precorrin 8. Cobalt-precorrin 7 + S-Adenosyl-L-methionine <=> Cobalt-precorrin 8 + S-Adenosyl-L-homocysteine (R07775, EC 2.1.1.289). Catalysed by precorrin-6B C5,15-methyltransferase / cobalt-precorrin-6B C5,C15-methyltransferase: cobL.
12. Cobalt-precorrin 8 <=> Cobyrinate (R05814, EC 5.4.99.60). Catalysed by precorrin-8X/cobalt-precorrin-8 methylmutase: cobH (BF3285c1_2097).
13. Cobyrinate <=> Cob(II)yrinate a,c diamide. Cobyrinate + 2 L-Glutamine + 2 ATP + 2 H2O <=> Cob(II)yrinate a,c diamide + 2 L-Glutamate + 2 ADP + 2 Orthophosphate (R05815, EC 6.3.5.11). Catalysed by cobyrinic acid a,c-diamide synthase: cobB (BF3285c1_2107).

KDO2-lipid A biosynthesis, Raetz pathway, LpxL-LpxM type (module M00060, partly present)
1. UDP-N-acetyl-alpha-D-glucosamine <=> UDP-3-O-(3-hydroxytetradecanoyl)-N-acetylglucosamine. (3R)-3-Hydroxytetradecanoyl-[acyl-carrier protein] + UDP-N-acetyl-alpha-D-glucosamine <=> Acyl-carrier protein + UDP-3-O-(3-hydroxytetradecanoyl)-N-acetylglucosamine (R04567, EC 2.3.1.129). Catalysed by UDP-N-acetylglucosamine acyltransferase: lpxA (BF3285c1_1963).
2. UDP-3-O-(3-hydroxytetradecanoyl)-N-acetylglucosamine <=> UDP-3-O-(3-hydroxytetradecanoyl)-D-glucosamine. UDP-3-O-(3-hydroxytetradecanoyl)-N-acetylglucosamine + H2O <=> UDP-3-O-(3-hydroxytetradecanoyl)-D-glucosamine + Acetate (R04587, EC 3.5.1.108). Catalysed by UDP-3-O-[3-hydroxymyristoyl] N-acetylglucosamine deacetylase: lpxC (BF3285c1_0020).
3. UDP-3-O-(3-hydroxytetradecanoyl)-D-glucosamine <=> UDP-2,3-bis(3-hydroxytetradecanoyl)glucosamine. UDP-3-O-(3-hydroxytetradecanoyl)-D-glucosamine + (3R)-3-Hydroxytetradecanoyl-[acyl-carrier protein] <=> UDP-2,3-bis(3-hydroxytetradecanoyl)glucosamine + Acyl-carrier protein (R04550, EC 2.3.1.191). Catalysed by UDP-3-O-[3-hydroxymyristoyl] glucosamine N-acyltransferase: lpxD (BF3285c1_1965).
4. UDP-2,3-bis(3-hydroxytetradecanoyl)glucosamine <=> Lipid X. UDP-2,3-bis(3-hydroxytetradecanoyl)glucosamine + H2O <=> UMP + Lipid X (R04549, EC 3.6.1.54). Catalysed by UDP-2,3-diacylglucosamine hydrolase: BF3285c1_1962.
5. UDP-2,3-bis(3-hydroxytetradecanoyl)glucosamine + Lipid X <=> Lipid A disaccharide. UDP-2,3-bis(3-hydroxytetradecanoyl)glucosamine + Lipid X <=> UDP + Lipid A disaccharide (R04606, EC 2.4.1.182). Catalysed by lipid-A-disaccharide synthase: lpxB (BF3285c1_1961).
6. Lipid A disaccharide <=> 2,3,2'3'-Tetrakis(3-hydroxytetradecanoyl)-D-glucosaminyl-1,6-beta-D-glucosamine 1,4'-bisphosphate. ATP + Lipid A disaccharide <=> ADP + 2,3,2'3'-Tetrakis(3-hydroxytetradecanoyl)-D-glucosaminyl-1,6-beta-D-glucosamine 1,4'-bisphosphate (R04657, EC 2.7.1.130). Catalysed by tetraacyldisaccharide 4'-kinase: lpxK (BF3285c2_0890).
7. 2,3,2'3'-Tetrakis(3-hydroxytetradecanoyl)-D-glucosaminyl-1,6-beta-D-glucosamine 1,4'-bisphosphate <=> 3-Deoxy-D-manno-octulosonyl-lipid IV(A). 2,3,2'3'-Tetrakis(3-hydroxytetradecanoyl)-D-glucosaminyl-1,6-beta-D-glucosamine 1,4'-bisphosphate + CMP-3-deoxy-D-manno-octulosonate <=> 3-Deoxy-D-manno-octulosonyl-lipid IV(A) + CMP (R04658, EC 2.4.99.12). Catalysed by 3-deoxy-D-manno-octulosonic-acid transferase: kdtA (BF3285c2_0889).
